filtered-Reactions.tbl (DriesClose/Validation-PaRMMoSaHN): L-tyrosine degradation III
Organism: an organism or community that the file does not name
19 reactions and 8 genes.

- 2-Oxoglutarate + L-Tryptophan <-> L-Glutamate + Indolepyruvate in the cytosol. L-Tryptophan:2-oxoglutarate aminotransferase (EC 2.6.1.1, 2.6.1.57, 2.6.1.27), encoded by KDHFCO_00365 or KDHFCO_00920 or KDHFCO_10455.
- 2-Oxoglutarate + 5-Hydroxy-L-tryptophan <-> L-Glutamate + 5-Hydroxyindolepyruvate in the cytosol. 5-Hydroxy-L-tryptophan:2-oxoglutarate aminotransferase (EC 2.6.1.1, 2.6.1.57, 2.6.1.27), encoded by KDHFCO_00365 or KDHFCO_00920 or KDHFCO_10455.
- NAD + Ethanol <-> H+ + NADH + Acetaldehyde in the cytosol. Ethanol:NAD+ oxidoreductase (EC 1.1.1.1), encoded by KDHFCO_12640.
- NAD + Glycerol <-> H+ + NADH + D-Glyceraldehyde in the cytosol. Glycerol:NAD+ oxidoreductase (EC 1.1.1.1), encoded by KDHFCO_01455 or KDHFCO_01865 or KDHFCO_06540 or KDHFCO_10675 or KDHFCO_12640.
- NAD + Retinol <-> H+ + NADH + Retinal in the cytosol. Retinol:NAD+ oxidoreductase (EC 1.1.1.1), encoded by KDHFCO_12640.
- H+ + NADH + Propanal <-> NAD + Optal in the cytosol. Propane-1,3-diol:NAD+ 1-oxidoreductase (EC 1.1.1.1), encoded by KDHFCO_12640.
- NAD + 2-phenylethanol <-> H+ + NADH + alpha-Tolualdehyde in the cytosol. Phenylethylalcohol:NAD+ oxidoreductase (EC 1.1.1.1), encoded by KDHFCO_12640.
- NAD + Tyrosol <-> H+ + NADH + 4-Hydroxyphenylacetaldehyde in the cytosol. 4-Hydroxyphenylethanol:NAD+ oxidoreductase (EC 1.1.1.1), encoded by KDHFCO_12640.
- NAD + 5beta-Cholestane-3alpha,7alpha,26-triol <-> H+ + NADH + 3alpha,7alpha-Dihydroxy-5beta-cholestan-26-al in the cytosol. rxn03282 (EC 1.1.1.1), encoded by KDHFCO_12640.
- NAD + 3,4-Dihydroxyphenylethyleneglycol <-> H+ + NADH + 3,4-Dihydroxymandelaldehyde in the cytosol. 3,4-Dihydroxyphenylethyleneglycol:NAD+ oxidoreductase (EC 1.1.1.1), encoded by KDHFCO_12640.
- NAD + Isoamyl alcohol <-> H+ + NADH + 3-Methylbutanal in the cytosol. 3-Methylbutanol:NAD(P) oxidoreductase (EC 1.1.1.1), encoded by KDHFCO_12640.
- NAD + 1-Naphthalenemethanol <-> H+ + NADH + 1-Naphthaldehyde in the cytosol. 1-hydroxymethylnaphthalene:NAD+ oxidoreductase (EC 1.1.1.1), encoded by KDHFCO_12640.
- NAD + (2-Naphthyl)methanol <-> H+ + NADH + 2-Naphthaldehyde in the cytosol. (2-naphthyl)methanol:NAD+ oxidoreductase (EC 1.1.1.1), encoded by KDHFCO_12640.
- H+ + NADH + Chloral hydrate -> H2O + NAD + Trichloroethanol in the cytosol. Trichloroethanol:NAD+ oxidoreductase (EC 1.1.1.1), encoded by KDHFCO_12640.
- H+ + NADH + Aldophosphamide <-> NAD + Alcophosphamide in the cytosol. alcophosphamide:NAD+ oxidoreductase (EC 1.1.1.1), encoded by KDHFCO_12640.
- NAD + 2-Phenyl-1,3-propanediol monocarbamate <-> H+ + NADH + 3-Carbamoyl-2-phenylpropionaldehyde in the cytosol. 2-phenyl-1,3-propanediol monocarbamate:NAD+ oxidoreductase (EC 1.1.1.1), encoded by KDHFCO_12640.
- NAD + 4-Hydroxy-5-phenyltetrahydro-1,3-oxazin-2-one <-> H+ + NADH + 5-Phenyl-1,3-oxazinane-2,4-dione in the cytosol. 4-hydroxy-5-phenyltetrahydro-1,3-oxazin-2-one:NAD+ oxidoreductase (EC 1.1.1.1), encoded by KDHFCO_12640.
- NAD + trans-3-Chloro-2-propene-1-ol <-> H+ + NADH + 3-Chloroallyl aldehyde in the cytosol. trans-3-Chloro-2-propene-1-ol:NAD+ oxidoreductase (EC 1.1.1.1), encoded by KDHFCO_12640.
- NAD + cis-3-Chloro-2-propene-1-ol <-> H+ + NADH + cis-3-Chloroallyl aldehyde in the cytosol. cis-3-Chloro-2-propene-1-ol:NAD+ oxidoreductase (EC 1.1.1.1), encoded by KDHFCO_12640.

Genes: KDHFCO_00365, KDHFCO_00920, KDHFCO_10455, KDHFCO_12640, KDHFCO_01455, KDHFCO_01865, KDHFCO_06540, KDHFCO_10675